Model Exported from COBRA Toolbox (duartetorreserick/Genome-scale_metabolic_reconstruction): Ascorbate and aldarate metabolism
Organism: an organism or community that the file does not name
5 reactions and 44 genes.
The model file names no subsystems; reactions are grouped by the subsystem or pathway that their identifiers have in BiGG, VMH, KEGG or MetaCyc, so a group may be only a fragment of its pathway.

reaction | equation | compartment | EC | gene rule | PMID
GDPmannose 3,5-epimerase | GDP-beta-L-gulose <=> GDP-beta-L-galactose | cytosol | - | G_PHVUL.007G187300 or G_PHVUL.006G101600 | -
AA oxidase | 4 H+ + oxygen + 4 L-ascorbate => 2 H2O + 4 monodehydroascorbate radical | cytosol | 1.10.3.3 | G_PHVUL.003G217800 or G_PHVUL.003G247800 or G_PHVUL.003G247700 or G_PHVUL.003G080100 or G_PHVUL.009G021000 or G_PHVUL.005G008000 or G_PHVUL.011G143000 or G_PHVUL.008G134900 or G_PHVUL.008G206900 or G_PHVUL.001G269100 or G_PHVUL.001G269301 or G_PHVUL.001G269200 or G_PHVUL.006G156400 or G_PHVUL.006G011600 or G_PHVUL.006G011700 or G_PHVUL.002G262200 or G_PHVUL.002G101800 or G_PHVUL.002G101700 | -
1.6.5.4-RXN | NADH + 2 monodehydroascorbate radical <=> H+ + NAD+ + 2 L-ascorbate | cytosol | 1.6.5.4 | G_PHVUL.010G058600 or G_PHVUL.003G070700 or G_PHVUL.009G012800 or G_PHVUL.005G090900 or G_PHVUL.011G141400 or G_PHVUL.008G155600 or G_PHVUL.008G044000 or G_PHVUL.008G080900 or G_PHVUL.008G053300 or G_PHVUL.007G230300 or G_PHVUL.001G002100 or G_PHVUL.001G179600 or G_PHVUL.001G010800 or G_PHVUL.006G196500 or G_PHVUL.002G292800 or G_PHVUL.002G068200 or G_PHVUL.002G068100 or G_PHVUL.002G068114 or G_PHVUL.002G167100 | -
RXN-12876 | 2 an oxidized c-type cytochrome + L-ascorbate => H+ + 2 a reduced c-type cytochrome + L-dehydro-ascorbate | cytosol | - | - | -
1.8.5.1-RXN | L-dehydro-ascorbate + 2 glutathione => H+ + L-ascorbate + glutathione disulfide | cytosol | 1.8.5.1 | G_PHVUL.010G153500 or G_PHVUL.009G078100 or G_PHVUL.008G221800 or G_PHVUL.007G009800 or G_PHVUL.001G230400 | -

Genes: G_PHVUL.003G217800, G_PHVUL.003G247800, G_PHVUL.003G247700, G_PHVUL.003G080100, G_PHVUL.009G021000, G_PHVUL.005G008000, G_PHVUL.011G143000, G_PHVUL.008G134900, G_PHVUL.008G206900, G_PHVUL.001G269100, G_PHVUL.001G269301, G_PHVUL.001G269200, G_PHVUL.006G156400, G_PHVUL.006G011600, G_PHVUL.006G011700, G_PHVUL.002G262200, G_PHVUL.002G101800, G_PHVUL.002G101700, G_PHVUL.007G187300, G_PHVUL.006G101600, G_PHVUL.010G058600, G_PHVUL.003G070700, G_PHVUL.009G012800, G_PHVUL.005G090900, G_PHVUL.011G141400, G_PHVUL.008G155600, G_PHVUL.008G044000, G_PHVUL.008G080900, G_PHVUL.008G053300, G_PHVUL.007G230300, G_PHVUL.001G002100, G_PHVUL.001G179600, G_PHVUL.001G010800, G_PHVUL.006G196500, G_PHVUL.002G292800, G_PHVUL.002G068200, G_PHVUL.002G068100, G_PHVUL.002G068114, G_PHVUL.002G167100, G_PHVUL.010G153500, G_PHVUL.009G078100, G_PHVUL.008G221800, G_PHVUL.007G009800, G_PHVUL.001G230400